One subsystem of AGORA2 Escherichia coli DEC14D, a genome-scale metabolic model of Escherichia coli DEC14D, version 2.01: 10 reactions and 6 genes.

- N-Acetyl-D-galactosaminyl-1,4-beta-N-acetylneuraminyl-2,3-alpha-D- galactosyl-1,4-beta-D-glucosylceramide + H2O ⇌ N-acetylneuraminate + GA2 in the cytosol. N-Acetyl-D-galactosaminyl-(N-acetylneuraminyl)-D-galactosyl-D-glucosylceramide Hydrolase, encoded by WP_000871517.1.
- beta-D-Galactosyl-1,4-beta-D-glucosylceramide + N-acetylneuraminate ⇌ alpha-N-acetylneuraminosyl-(2->3)-beta-D-galactosyl-(1->4)-beta-D-glucosylceramide(1-) + H2O in the cytosol. (N-Acetylneuraminyl)-D-galactosyl-D-glucosylceramide hydrolase, encoded by WP_000871517.1.
- beta-D-Galactosyl-1,4-beta-D-glucosylceramide + H2O ⇌ D-Galactose + D-glucosyl-N-acylsphingosine in the cytosol. beta-D-Galactosyl-1,4-beta-D-glucosylceramide galactohydrolase, encoded by BE27_RS22015.
- beta-D-Galactosyl-1,4-beta-D-glucosylceramide + H2O ⇌ beta D-Galactose + D-glucosyl-N-acylsphingosine in the cytosol. beta-D-Galactosyl-1,4-beta-D-glucosylceramide galactohydrolase, encoded by BE27_RS22015.
- N-acetylneuraminosyl-D-galactosyl-N-acetyl-D-galactosaminyl-(N-acetylneuraminosyl)-D-galactosyl-D-glucosylceramide dianion + H2O → N-acetylneuraminate + ganglioside GM1 in the cytosol. Sialidase, Cytosol (Neu2), encoded by WP_000871517.1.
- H+ + Palmitoyl-CoA (n-C16:0CoA) + L-serine → (2S)-1-hydroxy-3-oxooctadecan-2-aminium + CO2 + CoA in the cytosol. Serine C-Palmitoyltransferase (EC 2.3.1.50), encoded by WP_000184821.1. KEGG R01281; MetaNetX MNXR104347.
- N-methylethanolaminium phosphate(1-) + S-Adenosyl-L-methionine ⇌ Phosphodimethylethanolamine + S-Adenosyl-L-homocysteine + 2 H+ in the cytosol. S-Adenosyl-L-Methionine:Methylethanolamine Phosphate N-Methyltransferase (EC 2.1.1.103), encoded by WP_000139059.1. KEGG R06868; MetaNetX MNXR105385.
- Phosphodimethylethanolamine + S-Adenosyl-L-methionine ⇌ S-Adenosyl-L-homocysteine + choline phosphate(1-) in the cytosol. S-Adenosyl-L-Methionine:Phosphodimethylethanolamine N-Methyltransferase (EC 2.1.1.103), encoded by WP_000139059.1. KEGG R06869; MetaNetX MNXR105386.
- H2O + sphingomyelin betaine → choline phosphate(1-) + N-acylsphingosine + H+ in the cytosol. Sphingomyelin Phosphodiesterase (EC 3.1.4.12), encoded by BE27_RS01210.
- N-acylsphingosine + Phosphatidylcholine → diglyceride + sphingomyelin betaine in the cytosol. Sphingomyelin Synthase (Homo Sapiens), encoded by WP_000461661.1. MetaNetX MNXR104453.

Subsystem: Sphingolipid metabolism